Two-component system - Wolbachia endosymbiont of Culex quinquefasciatus Pel
KEGG pathway wpi02020
Organism: Wolbachia endosymbiont of Culex quinquefasciatus Pel (Prokaryotes > Bacteria > Alphaproteobacteria > Wolbachia)
The steps and any description are KEGG's general ones. This genome's genes are matched to them by orthology.
Class: Environmental Information Processing > Signal transduction

Two-component signal transduction systems enable bacteria to sense, respond, and adapt to changes in their environment or in their intracellular state. Each two-component system consists of a sensor protein-histidine kinase (HK) and a response regulator (RR). In the prototypical two-component pathway, the sensor HK phosphorylates its own conserved His residue in response to a signal(s) in the environment. Subsequently, the phosphoryl group of HK is transferred onto a specific Asp residue on the RR. The activated RR can then effect changes in cellular physiology, often by regulating gene expression. Two-component pathways thus often enable cells to sense and respond to stimuli by inducing changes in transcription.

[Interactions and regulation (reference wiring, genes placed by orthology)]
- WP0784 [pleC] activates WP0358 [pleD] by phosphorylation.
- WP0358 [pleD] is linked to 3',5'-Cyclic diGMP (relation type not given).

[Genes]
- WP1247: phosphate ABC transporter, periplasmic phosphate-binding protein [K02040]
- htrA (WP1052): protease DO [K04771; EC 3.4.21.107]
- WP0618: cytochrome c oxidase assembly protein [K02259; EC 1.17.99.9]
- dnaA (WP0001): chromosomal replication initiator protein DnaA [K02313]
- glnA (WP1387): glutamine synthetase [K01915; EC 6.3.1.2]
- WP0784: sensor histidine kinase [K07716; EC 2.7.13.3]
- WP0358: response regulator/GGDEF domain protein [K02488; EC 2.7.7.65]
- petA (WP0952): ubiquinol-cytochrome c reductase, iron-sulfur subunit [K00411; EC 7.1.1.8]
- petB (WP0734): ubiquinol-cytochrome c reductase, cytochrome b [K00412]
- petC (WP0735): ubiquinol-cytochrome c reductase, cytochrome c1 [K00413]
- WP0989: cytochrome c family protein [K08738]
- WP0609: putative outer membrane protein [K12340]
- WP0958: glycosyl hydrolase, family 5 protein [K01179; EC 3.2.1.4]
